De Novo Triacylglycerol Biosynthesis TG(18:0/18:2(9Z,12Z)/18:4(6Z,9Z,12Z,15Z)) (SMP0096064, PW097087)

Organism: Drosophila melanogaster
Category: Metabolic

Description:
A triglyceride (TG, triacylglycerol, TAG, or triacylglyceride) is an ester derived from glycerol and three fatty acids. Triglycerides are the main constituents of body fat in humans and other animals, as well as vegetable fat (Wikipedia). De novo biosynthesis of triglycerides is also known as the phosphatidic acid pathway. All membrane-localized enzymes are coloured dark green in the image. First, dihydroxyacetone phosphate (or glycerone phosphate) from glycolysis is used by the cytoplasmic enzyme glycerol-3-phosphate dehydrogenase [NAD(+)] to synthesize sn-glycerol 3-phosphate. Second, the mitochondrial outer membrane enzyme glycerol-3-phosphate acyltransferase esterifies an acyl-group to the sn-1 position of sn-glycerol 3-phosphate to form 1-acyl-sn-glycerol 3-phosphate (lysophosphatidic acid or LPA). The next three steps are localized to the endoplasmic reticulum membrane. The enzyme 1-acyl-sn-glycerol-3-phosphate acyltransferase converts LPA into phosphatidic acid (1,2-diacyl-sn-glycerol 3-phosphate) by esterifying an acyl-group to the sn-2 position of the glycerol backbone. Next, phosphatidate phosphatase catalyzes the conversion of phosphatidic acid into diacylglycerol. Last, the enzyme diacylglycerol O-acyltransferase synthesizes triacylglycerol from diacylglycerol and a fatty acyl-CoA.

Steps:
1. NADH + Dihydroxyacetone phosphate + Hydrogen Ion => NAD + Glycerol 3-phosphate; enzyme: Glycerol-3-phosphate dehydrogenase [NAD(+)], cytoplasmic (Gpdh)
2. Stearoyl-CoA + Glycerol 3-phosphate => Coenzyme A + LPA(18:0/0:0); enzyme: BcDNA.GH07066 (mino)
3. Transport: LPA(18:0/0:0) [Mitochondrial Outer Membrane] => LPA(18:0/0:0) [Endoplasmic Reticulum Membrane]
4. Linoleoyl-CoA + LPA(18:0/0:0) => Coenzyme A + PA(18:0/18:2(9Z,12Z)); enzyme: 1-acyl-sn-glycerol-3-phosphate acyltransferase (Agpat1)
5. Water + PA(18:0/18:2(9Z,12Z)) => DG(18:0/18:2(9Z,12Z)/0:0) + Phosphate; enzyme: Phosphatidate phosphatase (wun)
6. DG(18:0/18:2(9Z,12Z)/0:0) + Stearidonoyl-CoA => Coenzyme A + TG(18:0/18:2(9Z,12Z)/18:4(6Z,9Z,12Z,15Z)); enzyme: O-acyltransferase (CG8112)

Linked pathways:
Glycolysis via Dihydroxyacetone phosphate

Proteins:
Putative phosphatidate phosphatase (wun, Q9V576); BcDNA.GH07066 (mino, Q9Y137); O-acyltransferase (CG8112, Q8MYW9); 1-acyl-sn-glycerol-3-phosphate acyltransferase (Agpat1, Q9VYJ4); Glycerol-3-phosphate dehydrogenase [NAD(+)], cytoplasmic (Gpdh, Q9VML0)

Metabolites:
Coenzyme A; DG(18:0/18:2(9Z,12Z)/0:0); Dihydroxyacetone phosphate; Glycerol 3-phosphate; Hydrogen Ion; LPA(18:0/0:0); Linoleoyl-CoA; NAD; NADH; PA(18:0/18:2(9Z,12Z)); Phosphate; Stearidonoyl-CoA; Stearoyl-CoA; TG(18:0/18:2(9Z,12Z)/18:4(6Z,9Z,12Z,15Z)); Water